type IV lipoteichoic acid biosynthesis (S. pneumoniae) in Plasmodium falciparum 3D7
Subsystem of iPfal19 (maureencarey/paradigm), a genome-scale metabolic model of Plasmodium falciparum 3D7. It holds 1 reaction.
The model file names no subsystems; reactions are grouped by the subsystem or pathway that their identifiers have in BiGG, VMH, KEGG or MetaCyc, so a group may be only a fragment of its pathway.

Boundary reactions, e, both ways: Choline.